iJR904 (mtefagh/sparseQFCA.jl), a genome-scale metabolic model of Escherichia coli str. K-12 substr. MG1655: subsystems with one or two reactions
The model file names no subsystems; reactions are grouped by the subsystem or pathway that their identifiers have in BiGG, VMH, KEGG or MetaCyc, so a group may be only a fragment of its pathway.

Fatty Acid Metabolism
1. Fatty acid oxidation (tetradecanoate)
   6.16143e-13 2-Hydroxy-3-oxopropanoate [cytosol] + 0.227805 2-keto-4-methylthiobutyrate [cytosol] + 173.324 C'-(3-Indolyl)-glycerol 3-phosphate [cytosol] + 2.0636e-17 3-Methyl-2-oxobutanoate [cytosol] + 2.0636e-17 L-Alanine [cytosol] + 1.00034 ATP C10H12N5O13P3 [cytosol] + 7 CoA [cytosol] + 6 FAD [cytosol] + 2.90582 D-Glucose [cytosol] + 0.227805 L-Glutamate [cytosol] + 2.64684 GTP C10H12N5O14P3 [cytosol] + 6 H2O [cytosol] + 15.0701 H+ [extracellular space] + 6 NAD+ [cytosol] + 4.06471e-15 5-Phospho-alpha-D-ribose 1-diphosphate [cytosol] + 2.45292e-15 L-Serine [cytosol] + 5.33501 Tetradecanoate (n-C14:0) [extracellular space] + 4.02335e-15 Uracil [cytosol] + 8.2439 Uridine [extracellular space] + 1.07363e-16 L-Valine [extracellular space] + 1.49119 Xanthine [extracellular space] + 1.34778e-16 Xanthosine [cytosol] + 103.151 D-Xylose [cytosol] + 3.22917e-13 D-Xylose [extracellular space] -> 7 Acetyl-CoA [cytosol] + 0.000340046 ADP C10H12N5O10P2 [cytosol] + 0.227805 2-Oxoglutarate [cytosol] + AMP C10H12N5O7P [cytosol] + 6 FADH2 [cytosol] + 2.90582 D-Fructose [cytosol] + 173.324 Glyceraldehyde 3-phosphate [cytosol] + 2.64684 GDP C10H12N5O11P2 [cytosol] + 6.16143e-13 (R)-Glycerate [cytosol] + 23.7173 H+ [cytosol] + 173.324 Indole [cytosol] + 0.227805 L-Methionine [cytosol] + 6 NADH [cytosol] + 1.49333e-15 Phosphate [cytosol] + Diphosphate [cytosol] + 2.0636e-17 Pyruvate [cytosol] + 2.45292e-15 L-Tryptophan [cytosol] + 4.33501 Tetradecanoate (n-C14:0) [cytosol] + 2.64684 UMP C9H11N2O9P [cytosol] + 5.59707 Uridine [cytosol] + 1.27999e-16 L-Valine [cytosol] + 1.49119 Xanthine [cytosol] + 4.1363e-17 Xanthosine 5'-phosphate [cytosol] + 1.34778e-16 Xanthosine [extracellular space] + 0.000340046 D-Xylulose 5-phosphate [cytosol] + 103.15 D-Xylulose [cytosol]
   Genes: fadE and fadD and fadA and fadB and trpA and trpB and trpA and trpB and garR and fadL and upp and udk and nupG and livF and livG and livM and livH and livJ and brnQ and avtA and xanP and gpt and xapB and xylA and xylA and xylB and xylF and xylG and xylH and xylE
2. Fatty acid oxidation (n-C16:0)
   1.4096e-13 2-Hydroxy-3-oxopropanoate [cytosol] + 0.683414 2-keto-4-methylthiobutyrate [cytosol] + 16.6023 C'-(3-Indolyl)-glycerol 3-phosphate [cytosol] + 8.53992e-16 3-Methyl-2-oxobutanoate [cytosol] + 8.53992e-16 L-Alanine [cytosol] + 1.16374 ATP C10H12N5O13P3 [cytosol] + 8 CoA [cytosol] + 7 FAD [cytosol] + 2.75629 D-Glucose [cytosol] + 0.683414 L-Glutamate [cytosol] + 8.96648 GTP C10H12N5O14P3 [cytosol] + 7.11735 H2O [cytosol] + 8.15464 H+ [extracellular space] + Hexadecanoate (n-C16:0) [cytosol] + 7 NAD+ [cytosol] + 0.357889 5-Phospho-alpha-D-ribose 1-diphosphate [cytosol] + 1.83696 Tetradecanoate (n-C14:0) [extracellular space] + 0.357889 Uracil [cytosol] + 2.67379 Uridine [cytosol] + 6.29268 Uridine [extracellular space] + 0.117348 L-Valine [extracellular space] + 0.0250031 Xanthine [extracellular space] + 1.10962e-14 Xanthosine [cytosol] + 18.2753 D-Xylose [cytosol] + 3.47958e-13 D-Xylose [extracellular space] -> 8 Acetyl-CoA [cytosol] + 0.163743 ADP C10H12N5O10P2 [cytosol] + 0.683414 2-Oxoglutarate [cytosol] + AMP C10H12N5O7P [cytosol] + 7 FADH2 [cytosol] + 2.75629 D-Fructose [cytosol] + 16.6023 Glyceraldehyde 3-phosphate [cytosol] + 8.96648 GDP C10H12N5O11P2 [cytosol] + 1.4096e-13 (R)-Glycerate [cytosol] + 24.2849 H+ [cytosol] + 16.6023 Indole [cytosol] + 0.683414 L-Methionine [cytosol] + 7 NADH [cytosol] + 0.117348 Phosphate [cytosol] + 1.35789 Diphosphate [cytosol] + 8.53992e-16 Pyruvate [cytosol] + 1.83696 Tetradecanoate (n-C14:0) [cytosol] + 9.32437 UMP C9H11N2O9P [cytosol] + 0.117348 L-Valine [cytosol] + 0.0250031 Xanthine [cytosol] + 4.1363e-17 Xanthosine 5'-phosphate [cytosol] + 1.10962e-14 Xanthosine [extracellular space] + 0.0463951 D-Xylulose 5-phosphate [cytosol] + 18.2289 D-Xylulose [cytosol]
   Genes: fadE and fadD and fadA and fadB and trpA and trpB and garR and fadL and upp and udk and nupG and livF and livG and livM and livH and livJ and brnQ and avtA and xanP and gpt and xapB and xylA and xylA and xylB and xylF and xylG and xylH and xylE

Biomass and maintenance functions
1. ATP maintenance requirement, EC 3.6.1.15, 3.6.1.3, 3.6.1.5
   6.79151e-13 2-Hydroxy-3-oxopropanoate [cytosol] + 1.9361 2-keto-4-methylthiobutyrate [cytosol] + 13.5209 C'-(3-Indolyl)-glycerol 3-phosphate [cytosol] + 4.27078e-13 3-Methyl-2-oxobutanoate [cytosol] + 4.27078e-13 L-Alanine [cytosol] + 1.00592 ATP C10H12N5O13P3 [cytosol] + 1.44851e-17 DUMP C9H11N2O8P [cytosol] + 4.53471e-13 Alpha-D-Galactose 1-phosphate [cytosol] + 3.64048 D-Glucose [cytosol] + 1.9361 L-Glutamate [cytosol] + 0.0917175 GTP C10H12N5O14P3 [cytosol] + H2O [cytosol] + 6.10164 H+ [extracellular space] + 1.44851e-17 5,10-Methylenetetrahydrofolate [cytosol] + 6.79151e-13 NADH [cytosol] + 5.6282 5-Phospho-alpha-D-ribose 1-diphosphate [cytosol] + 5.72479e-16 L-Serine [cytosol] + 1.92214e-16 Tetradecanoate (n-C14:0) [extracellular space] + 1 L-Tyrosine [cytosol] + 2.90627e-18 UDP-N-acetyl-D-glucosamine [cytosol] + 2.90627e-18 Undecaprenyl-diphospho-N-acetylmuramoyl-L-alanyl-D-glutamyl-meso-2,6-diaminopimeloyl-D-alanyl-D-alanine [cytosol] + 4.53471e-13 UDPglucose [cytosol] + 0.661273 Uracil [cytosol] + 1.6571e-11 Uracil [extracellular space] + 6.2439 Uridine [extracellular space] + 3.63107 Xanthine [cytosol] + 1.33585 Xanthine [extracellular space] + 0.478114 Xanthosine [cytosol] + 2.30489e-05 D-Xylose [cytosol] + 2.86495e-15 D-Xylose [extracellular space] + 0.00589637 D-Xylulose [cytosol] -> 1.00592 ADP C10H12N5O10P2 [cytosol] + 1.9361 2-Oxoglutarate [cytosol] + 1.44851e-17 7,8-Dihydrofolate [cytosol] + 1.44851e-17 DTMP C10H13N2O8P [cytosol] + 3.64048 D-Fructose [cytosol] + 4.53471e-13 D-Glucose 1-phosphate [cytosol] + 13.5209 Glyceraldehyde 3-phosphate [cytosol] + 0.0917175 GDP C10H12N5O11P2 [cytosol] + 6.79151e-13 (R)-Glycerate [cytosol] + 7.19928 H+ [cytosol] + 13.5209 Indole [cytosol] + 1.9361 L-Methionine [cytosol] + 6.79151e-13 NAD+ [cytosol] + Phosphate [cytosol] + 5.6282 Diphosphate [cytosol] + 4.27078e-13 Pyruvate [cytosol] + 5.72479e-16 L-Tryptophan [cytosol] + 1.92214e-16 Tetradecanoate (n-C14:0) [cytosol] + 1 L-Tyrosine [extracellular space] + 2.90627e-18 Undecaprenyl-diphospho-N-acetylmuramoyl-(N-acetylglucosamine)-L-ala-D-glu-meso-2,6-diaminopimeloyl-D-ala-D-ala [cytosol] + 2.90627e-18 UDP C9H11N2O12P2 [cytosol] + 4.53471e-13 UDPgalactose [cytosol] + 0.752991 UMP C9H11N2O9P [cytosol] + 6.15218 Uridine [cytosol] + 4.27075e-13 L-Valine [cytosol] + 3.55975e-18 L-Valine [extracellular space] + 4.96692 Xanthosine 5'-phosphate [cytosol] + 0.478114 Xanthosine [extracellular space] + 0.00591941 D-Xylulose 5-phosphate [cytosol]
   Genes: thyA and trpA and trpB and trpA and trpB and garR and fadL and tyrP and murG and galT and upp and uraA and udk and nupG and xapB and livF and livG and livM and livH and livJ and brnQ and avtA and xanP and gpt and xapB and xylA and xylA and xylB and xylF and xylG and xylH and xylE

Valine, leucine, and isoleucine metabolism
1. Valine-pyruvate aminotransferase, EC 2.6.1.66
   3-Methyl-2-oxobutanoate + L-Alanine -> Pyruvate + L-Valine  (cytosol)
   Genes: avtA
2. Valine transaminase, EC 2.6.1.42, 2.6.1.6
   2-Oxoglutarate + L-Valine <-> 3-Methyl-2-oxobutanoate + L-Glutamate  (cytosol)
   Genes: ilvE

Glyoxylate Metabolism
1. Glycolate dehydrogenase (NADP), EC 1.1.1.79
   Glyoxylate [cytosol] + 0.00195449 GTP C10H12N5O14P3 [cytosol] + 0.998046 H+ [cytosol] + 1.43344e-13 H+ [extracellular space] + NADPH [cytosol] + 2.79676 5-Phospho-alpha-D-ribose 1-diphosphate [cytosol] + 0.00195449 Uridine [cytosol] + 2.79676 Xanthine [cytosol] + 1.43344e-13 Xanthine [extracellular space] -> 0.00195449 GDP C10H12N5O11P2 [cytosol] + Glycolate C2H3O3 [cytosol] + NADP+ [cytosol] + 2.79676 Diphosphate [cytosol] + 0.00195449 UMP C9H11N2O9P [cytosol] + 2.79676 Xanthosine 5'-phosphate [cytosol]
   Genes: ghrB and udk and xanP and gpt
2. Glycolate dehydrogenase (NAD), EC 1.1.1.26, 1.1.1.29, 1.1.1.79
   0.404393 ATP C10H12N5O13P3 [cytosol] + Glyoxylate [cytosol] + 0.454025 GTP C10H12N5O14P3 [cytosol] + 0.404393 H2O [cytosol] + 0.141582 H+ [cytosol] + 1.16438e-13 H+ [extracellular space] + NADH [cytosol] + 13.6187 5-Phospho-alpha-D-ribose 1-diphosphate [cytosol] + 0.454025 Uridine [cytosol] + 0.404393 L-Valine [extracellular space] + 13.6187 Xanthine [cytosol] + 1.16438e-13 Xanthine [extracellular space] -> 0.404393 ADP C10H12N5O10P2 [cytosol] + 0.454025 GDP C10H12N5O11P2 [cytosol] + Glycolate C2H3O3 [cytosol] + NAD+ [cytosol] + 0.404393 Phosphate [cytosol] + 13.6187 Diphosphate [cytosol] + 0.454025 UMP C9H11N2O9P [cytosol] + 0.404393 L-Valine [cytosol] + 13.6187 Xanthosine 5'-phosphate [cytosol]
   Genes: ghrB and udk and livF and livG and livM and livH and livJ and xanP and gpt

Glycerophospholipid metabolism
1. Glycerophosphodiester phosphodiesterase (Glycerophosphoglycerol), EC 3.1.4.46
   3 H2O + 0.02 Phosphatidylglycerol (Ecoli) -> Glycerol 3-phosphate + Glycerol + 3 H+ + 0.72 Hexadecanoate (n-C16:0) + 0.14 Hexadecenoate (n-C16:1) + Octadecenoate (n-C18:1) + 0.04 Tetradecanoate (n-C14:0) + 0.1 Tetradecenoate (n-C14:1)  (cytosol)
   Genes: glpQ and pldB and pldA

Nitrogen metabolism
1. Carbamate kinase, EC 2.7.2.2
   2.62172e-13 2-Hydroxy-3-oxopropanoate [cytosol] + 1.52419 2-keto-4-methylthiobutyrate [cytosol] + 2.73275e-11 C'-(3-Indolyl)-glycerol 3-phosphate [cytosol] + 1.13314e-13 3-Methyl-2-oxobutanoate [cytosol] + 1.13314e-13 L-Alanine [cytosol] + 1.05974 ATP C10H12N5O13P3 [cytosol] + CO2 [cytosol] + DUMP C9H11N2O8P [cytosol] + 2.09252e-12 Alpha-D-Galactose 1-phosphate [cytosol] + 0.916289 D-Glucose [cytosol] + 1.52419 L-Glutamate [cytosol] + 0.0453428 GTP C10H12N5O14P3 [cytosol] + 7.07283e-16 H2O [cytosol] + 85.9934 H+ [extracellular space] + 5,10-Methylenetetrahydrofolate [cytosol] + 2.62172e-13 NADH [cytosol] + Ammonium [cytosol] + 1.56937 5-Phospho-alpha-D-ribose 1-diphosphate [cytosol] + 5.56984e-16 L-Serine [cytosol] + 2.27485 Tetradecanoate (n-C14:0) [extracellular space] + 5.72042e-15 L-Tyrosine [cytosol] + 6.8513e-19 UDP-N-acetyl-D-glucosamine [cytosol] + 6.8513e-19 Undecaprenyl-diphospho-N-acetylmuramoyl-L-alanyl-D-glutamyl-meso-2,6-diaminopimeloyl-D-alanyl-D-alanine [cytosol] + 2.09252e-12 UDPglucose [cytosol] + 2.7733e-13 Uracil [cytosol] + 1.99324e-14 Uracil [extracellular space] + 82.8434 Uridine [extracellular space] + 0.0905189 Xanthine [cytosol] + 1.47885 Xanthine [extracellular space] + 0.60372 Xanthosine [cytosol] + 7.29458e-05 D-Xylose [cytosol] + 1.70433e-15 D-Xylose [extracellular space] + 0.0596625 D-Xylulose [cytosol] -> 1.05974 ADP C10H12N5O10P2 [cytosol] + 1.52419 2-Oxoglutarate [cytosol] + Carbamoyl phosphate [cytosol] + 7,8-Dihydrofolate [cytosol] + DTMP C10H13N2O8P [cytosol] + 0.916289 D-Fructose [cytosol] + 2.09252e-12 D-Glucose 1-phosphate [cytosol] + 2.73275e-11 Glyceraldehyde 3-phosphate [cytosol] + 0.0453428 GDP C10H12N5O11P2 [cytosol] + 2.62172e-13 (R)-Glycerate [cytosol] + 88.0984 H+ [cytosol] + 2.73269e-11 Indole [cytosol] + 1.52419 L-Methionine [cytosol] + 2.62172e-13 NAD+ [cytosol] + 1.26427e-15 Phosphate [cytosol] + 1.56937 Diphosphate [cytosol] + 1.13314e-13 Pyruvate [cytosol] + 5.56984e-16 L-Tryptophan [cytosol] + 2.27485 Tetradecanoate (n-C14:0) [cytosol] + 5.72042e-15 L-Tyrosine [extracellular space] + 6.8513e-19 Undecaprenyl-diphospho-N-acetylmuramoyl-(N-acetylglucosamine)-L-ala-D-glu-meso-2,6-diaminopimeloyl-D-ala-D-ala [cytosol] + 6.8513e-19 UDP C9H11N2O12P2 [cytosol] + 2.09252e-12 UDPgalactose [cytosol] + 0.0453428 UMP C9H11N2O9P [cytosol] + 82.798 Uridine [cytosol] + 1.13314e-13 L-Valine [cytosol] + 7.48851e-19 L-Valine [extracellular space] + 1.56937 Xanthosine 5'-phosphate [cytosol] + 0.60372 Xanthosine [extracellular space] + 0.0597354 D-Xylulose 5-phosphate [cytosol]
   Genes: yqeA and thyA and trpA and trpB and trpA and trpB and garR and fadL and tyrP and murG and galT and upp and uraA and udk and nupG and xapB and livF and livG and livM and livH and livJ and brnQ and avtA and xanP and gpt and xapB and xylA and xylA and xylB and xylF and xylG and xylH and xylE

Cysteine Metabolism
1. Cysteine Desulfhydrase, EC 4.4.1.1, 4.4.1.28, 4.4.1.8
   4.08682e-14 2-Hydroxy-3-oxopropanoate [cytosol] + 3.55271e-15 2-keto-4-methylthiobutyrate [cytosol] + 85.3576 C'-(3-Indolyl)-glycerol 3-phosphate [cytosol] + 93.7993 3-Methyl-2-oxobutanoate [cytosol] + 93.7993 L-Alanine [cytosol] + 0.0107506 ATP C10H12N5O13P3 [cytosol] + L-Cysteine [cytosol] + 1.57083e-16 DUMP C9H11N2O8P [cytosol] + 6.09582e-14 Alpha-D-Galactose 1-phosphate [cytosol] + 3.32594 D-Glucose [cytosol] + 3.55271e-15 L-Glutamate [cytosol] + 0.0253623 GTP C10H12N5O14P3 [cytosol] + 1 H2O [cytosol] + 1.647 H+ [extracellular space] + 1.57083e-16 5,10-Methylenetetrahydrofolate [cytosol] + 4.08682e-14 NADH [cytosol] + 6.79019 5-Phospho-alpha-D-ribose 1-diphosphate [cytosol] + 5.87149e-17 L-Serine [cytosol] + 0.838917 Tetradecanoate (n-C14:0) [extracellular space] + 4.67757e-16 L-Tyrosine [cytosol] + 5.26285e-17 UDP-N-acetyl-D-glucosamine [cytosol] + 5.26285e-17 Undecaprenyl-diphospho-N-acetylmuramoyl-L-alanyl-D-glutamyl-meso-2,6-diaminopimeloyl-D-alanyl-D-alanine [cytosol] + 6.09582e-14 UDPglucose [cytosol] + 0.466122 Uracil [cytosol] + 9.79731e-11 Uracil [extracellular space] + 1.02536 Uridine [cytosol] + 4.2706 Xanthine [cytosol] + 2.05347 Xanthine [extracellular space] + 0.245384 Xanthosine [cytosol] + 9.04161e-05 D-Xylose [cytosol] + 1.01335e-14 D-Xylose [extracellular space] + 0.0106602 D-Xylulose [cytosol] -> 0.0107506 ADP C10H12N5O10P2 [cytosol] + 3.55271e-15 2-Oxoglutarate [cytosol] + 1.57083e-16 7,8-Dihydrofolate [cytosol] + 1.57083e-16 DTMP C10H13N2O8P [cytosol] + 3.32594 D-Fructose [cytosol] + 6.09582e-14 D-Glucose 1-phosphate [cytosol] + 85.3576 Glyceraldehyde 3-phosphate [cytosol] + 0.0253623 GDP C10H12N5O11P2 [cytosol] + 4.08682e-14 (R)-Glycerate [cytosol] + Hydrogen sulfide [cytosol] + 1.68311 H+ [cytosol] + 85.3576 Indole [cytosol] + 3.55271e-15 L-Methionine [cytosol] + 4.08682e-14 NAD+ [cytosol] + Ammonium [cytosol] + 9.72624e-15 Phosphate [cytosol] + 6.79019 Diphosphate [cytosol] + 94.7993 Pyruvate [cytosol] + 5.87149e-17 L-Tryptophan [cytosol] + 0.838917 Tetradecanoate (n-C14:0) [cytosol] + 4.67757e-16 L-Tyrosine [extracellular space] + 5.26285e-17 Undecaprenyl-diphospho-N-acetylmuramoyl-(N-acetylglucosamine)-L-ala-D-glu-meso-2,6-diaminopimeloyl-D-ala-D-ala [cytosol] + 5.26285e-17 UDP C9H11N2O12P2 [cytosol] + 6.09582e-14 UDPgalactose [cytosol] + 0.491484 UMP C9H11N2O9P [cytosol] + 1 Uridine [extracellular space] + 93.7993 L-Valine [cytosol] + 4.49628e-20 L-Valine [extracellular space] + 6.32406 Xanthosine 5'-phosphate [cytosol] + 0.245384 Xanthosine [extracellular space] + 0.0107506 D-Xylulose 5-phosphate [cytosol]
   Genes: tnaA and thyA and trpA and trpB and trpA and trpB and garR and fadL and tyrP and murG and galT and upp and uraA and udk and nupG and xapB and livF and livG and livM and livH and livJ and brnQ and avtA and xanP and gpt and xapB and xylA and xylA and xylB and xylF and xylG and xylH and xylE

SUCC transport
1. Succinate transport via ABC system
   ATP C10H12N5O13P3 [cytosol] + H2O [cytosol] + Succinate [extracellular space] -> ADP C10H12N5O10P2 [cytosol] + H+ [cytosol] + Phosphate [cytosol] + Succinate [cytosol]
   Genes: yiaO

ORN transport
1. Ornithine transport via ABC system, EC 3.6.3.21
   ATP C10H12N5O13P3 [cytosol] + H2O [cytosol] + Ornithine [extracellular space] -> ADP C10H12N5O10P2 [cytosol] + H+ [cytosol] + Ornithine [cytosol] + Phosphate [cytosol]
   Genes: hisP and hisM and hisQ and argT

Oxidoreduction of electron transfer metabolites
1. NADH dehydrogenase (ubiquinone-8 & 3.5 protons), EC 1.6.5.3
   4.5 H+ [cytosol] + NADH [cytosol] + Ubiquinone-8 [cytosol] -> 3.5 H+ [extracellular space] + NAD+ [cytosol] + Ubiquinol-8 [cytosol]
   Genes: nuoN and nuoM and nuoL and nuoK and nuoJ and nuoI and nuoH and nuoG and nuoF and nuoE and nuoC and nuoB and nuoA

Energy Metabolism
1. Hydrogenase (menaquinone8: 2 protons)
   Hydrogen [cytosol] + 2 H+ [cytosol] + Menaquinone 8 [cytosol] -> 2 H+ [extracellular space] + Menaquinol 8 [cytosol]
   Genes: hybC and hybO

Methylglyoxal Metabolism
1. Hydroxyacylglutathione hydrolase, EC 3.1.2.6
   Dihydroxyacetone phosphate + H2O + 22.8934 5-Phospho-alpha-D-ribose 1-diphosphate + 22.8934 Xanthine -> H+ + D-Lactate + Phosphate + 22.8934 Diphosphate + 22.8934 Xanthosine 5'-phosphate  (cytosol)
   Genes: gloB and gloA and mgsA and gpt